# Phosphonate and phosphinate metabolism - Rhodopseudomonas palustris BisB5
KEGG pathway rpd00440
Organism: Rhodopseudomonas palustris BisB5 (Prokaryotes > Bacteria > Alphaproteobacteria > Rhodopseudomonas)
Projected from a reference pathway through KEGG orthologs, so not all of it need apply to this organism.
Class: Metabolism > Metabolism of other amino acids

Natural products containing carbon-phosphorous bonds, so-called C-P compounds, are derivatives of phosphonate and phosphinate with substitution of alkyl group for hydrogen of phosphorus-hydrogen bonds. C-P compounds have been found in many organisms, but only protists and bacteria, mostly Actinobacteria, have biosynthetic capacity. A common reaction in the biosynthetic pathway is C-P bond forming reaction from phosphoenolpyruvate (PEP) to phosphonopyruvate (PnPy) catalyzed by PEP phosphomutase. 2-Aminoethylphosphonate (AEP) is the most abundant C-P compound in the natural world. AEP derivatives include phosphonoprotein, phosphonoglycan, and phosphonolipid. Other known C-P compounds are bioactive substances used in medicine (antibiotics) and agriculture (herbicide) such as fosfomycin, FR-33289, rhizocticin, and bialaphos.

Reactions:
* Methylphosphonate => alpha-D-Ribose 1-methylphosphonate 5-triphosphate. ATP + Methylphosphonate <=> alpha-D-Ribose 1-methylphosphonate 5-triphosphate + Adenine (R10185, EC 2.7.8.37). Catalysed by alpha-D-ribose 1-methylphosphonate 5-triphosphate synthase subunit PhnL: RPD_3830; alpha-D-ribose 1-methylphosphonate 5-triphosphate synthase subunit PhnI: RPD_3827; alpha-D-ribose 1-methylphosphonate 5-triphosphate synthase subunit PhnH: RPD_3826; alpha-D-ribose 1-methylphosphonate 5-triphosphate synthase subunit PhnG: RPD_3825.
* alpha-D-Ribose 1-methylphosphonate 5-triphosphate => alpha-D-Ribose 1-methylphosphonate 5-phosphate. alpha-D-Ribose 1-methylphosphonate 5-triphosphate + H2O <=> alpha-D-Ribose 1-methylphosphonate 5-phosphate + Diphosphate (R10186, EC 3.6.1.63). Catalysed by alpha-D-ribose 1-methylphosphonate 5-triphosphate diphosphatase: RPD_3818, RPD_3831.
* alpha-D-Ribose 1-methylphosphonate 5-phosphate => Methane + alpha-D-Ribose 1,2-cyclic phosphate 5-phosphate. alpha-D-Ribose 1-methylphosphonate 5-phosphate + S-Adenosyl-L-methionine + Reduced acceptor <=> alpha-D-Ribose 1,2-cyclic phosphate 5-phosphate + Methane + L-Methionine + 5'-Deoxyadenosine + Acceptor (R10204, EC 4.7.1.1). Catalysed by alpha-D-ribose 1-methylphosphonate 5-phosphate C-P lyase: RPD_3828.
* alpha-D-Ribose 1,2-cyclic phosphate 5-phosphate => D-Ribose 1,5-bisphosphate. alpha-D-Ribose 1,2-cyclic phosphate 5-phosphate + H2O <=> D-Ribose 1,5-bisphosphate (R10205, EC 3.1.4.55). Catalysed by phosphoribosyl 1,2-cyclic phosphate phosphodiesterase: RPD_2719.
